Vitamin B12 and protoheme metabolism in an organism or community that the file does not name
Subsystem of SRR9219946.asm1 (Gibbons-Lab/2021_microbiome_course_data), a genome-scale metabolic model of an organism or community that the file does not name. It holds 3 reactions and 2 genes.
The model file names no subsystems; reactions are grouped by the subsystem or pathway that their identifiers have in BiGG, VMH, KEGG or MetaCyc, so a group may be only a fragment of its pathway.

1. GDOCBIK
   Adenosyl cobinamide + GTP <-> Adenosyl cobinamide phosphate + GDP + H+  (cytosol)
   Genes: k141_60_385

2. SAMU3
   S-Adenosyl-L-methionine + 7 H+ + Uroporphyrinogen III -> S-Adenosyl-L-homocysteine + Precorrin-1  (cytosol)
   Genes: k141_53_183

3. ALMPC
   S-Adenosyl-L-methionine + Precorrin-1 -> S-Adenosyl-L-homocysteine + Dihydrosirohydrochlorin + 8 H+  (cytosol)
   Genes: k141_53_183